Miscellaneous in Helicobacter pylori Puno120
Subsystem of AGORA2 Helicobacter pylori Puno120, a genome-scale metabolic model of Helicobacter pylori Puno120, version 2.01. It holds 11 reactions and 19 genes.
Reactions are grouped by the subsystem they have in other AGORA2 strains.

1. Amide hydrolase
   Amide + H2O <=> R total + Ammonium  (cytoplasm)
   Genes: HPPN120_RS03580

2. cyclic 2,3-diphosphoglycerate synthase
   2,3-bisphosphonato-D-glycerate(5-) + ATP + H+ <=> ADP + Cyclic 2,3-bisphospho-D-glycerate + phosphate  (cytoplasm)
   Genes: HPPN120_RS02100

3. D-Glyceraldehyde 3-phosphate phosphatase
   L-arginine + Glyceraldehyde 3-phosphate <=> H+ + L-N2-(2-Carboxyethyl)arginine + phosphate  (cytoplasm)
   Genes: WP_000346532.1 or HPPN120_RS03325

4. Carboxylic Acid Dissociation, EC 4.2.1.1
   CO2 + H2O <=> H+ + Bicarbonate  (cytoplasm)
   Genes: WP_000642998.1 or HPPN120_RS00020 or WP_014536967.1 or HPPN120_RS05585 or WP_000650262.1

5. S-Adenosyl-L-Methionine:tRNA Guanine N7-Methyltransferase;, EC 2.1.1.33
   tRNA-Containing-N7-Methylguanine + S-Adenosyl-L-homocysteine + H+ <=> tRNA-Guanine + S-Adenosyl-L-methionine  (cytoplasm)
   Genes: WP_000278657.1 or WP_001106928.1 or WP_014536961.1

6. Aminoacyl-tRNA Aminoacylhydrolase, EC 3.1.1.29
   N-Substituted-Aminoacyl-tRNA + H2O => N-Substituted-Amino-Acid + tRNA  (cytoplasm)
   Genes: HPPN120_RS02345

7. alcohol:NAD+ oxidoreductase
   2-Hydroxymethylnaphthalene + NAD+ <=> 2-Naphthaldehyde + H+ + NADH  (cytoplasm)
   Genes: HPPN120_RS05165

8. alcohol:NAD+ oxidoreductase
   1-Hydroxymethylnaphthalene + NAD+ <=> 1-Naphthaldehyde + H+ + NADH  (cytoplasm)
   Genes: HPPN120_RS05165

9. primary_alcohol:NAD+ oxidoreductase
   Primary alcohol + NAD+ <=> Aldehyde + H+ + NADH  (cytoplasm)
   Genes: HPPN120_RS05165

10. Peroxidase (Multiple Substrates), EC 1.11.1.21, 1.11.1.6, 1.11.1.7
   Hydrogen peroxide + methanol => formaldehyde + 2 H2O  (cytoplasm)
   Genes: HPPN120_RS02270 or WP_000719555.1 or HPPN120_RS04160 or WP_000247306.1 or WP_000961641.1

11. Secondary_alcohol:NAD+ oxidoreductase
   Secondary alcohol + NAD+ <=> H+ + Ketone + NADH  (cytoplasm)
   Genes: HPPN120_RS05165

Genes: HPPN120_RS03580, HPPN120_RS02100, WP_000346532.1, HPPN120_RS03325, WP_000642998.1, HPPN120_RS00020, WP_014536967.1, HPPN120_RS05585, WP_000650262.1, WP_000278657.1, WP_001106928.1, WP_014536961.1, HPPN120_RS02345, HPPN120_RS05165, HPPN120_RS02270, WP_000719555.1, HPPN120_RS04160, WP_000247306.1, WP_000961641.1